glycine biosynthesis II in Anaerostipes sp. 494a
Subsystem of 1261636.0 (lanl/friendlyNets), a genome-scale metabolic model of Anaerostipes sp. 494a. It holds 3 reactions.
The model file names no subsystems; reactions are grouped by the subsystem or pathway that their identifiers have in BiGG, VMH, KEGG or MetaCyc, so a group may be only a fragment of its pathway.

1. RXN-8629 (rxn25042_c0), EC 1.8.1.4
   DIHYDROLIPOYL-GCVH + NAD -> PROTEIN-LIPOYLLYSINE + NADH + H+  (cytosol)

2. glycine:H-protein-lipoyllysine oxidoreductase (decarboxylating, acceptor-amino-methylating) (rxn19764_c0), EC 1.4.4.2
   Glycine + H+ + PROTEIN-LIPOYLLYSINE -> CO2 + AMINOMETHYLDIHYDROLIPOYL-GCVH  (cytosol)

3. [protein]-8-S-aminomethyldihydrolipoyllysine:tetrahydrofolate aminomethyltransferase (ammonia-forming) (rxn19766_c0), EC 2.1.2.10
   AMINOMETHYLDIHYDROLIPOYL-GCVH + Tetrahydrofolate -> NH3 + 5-10-Methylenetetrahydrofolate + DIHYDROLIPOYL-GCVH  (cytosol)